Mada106 (Talon-Jost/SynCom): mevalonate pathway I
Organism: an organism or community that the file does not name
4 reactions and 7 genes.

1. Acetyl-CoA:acetyl-CoA C-acetyltransferase, EC 2.3.1.16, 2.3.1.9
   2 Acetyl-CoA <-> CoA + Acetoacetyl-CoA  (cytosol)
   Genes: gnl_DSMZ_unitig_0_quiver_consensus_106268_105099 or gnl_DSMZ_unitig_0_quiver_consensus_1413812_1412655 or gnl_DSMZ_unitig_0_quiver_consensus_1456255_1457439 or gnl_DSMZ_unitig_0_quiver_consensus_39862_41064 or gnl_DSMZ_unitig_0_quiver_consensus_507328_508515

2. Isopentenyl-diphosphate delta3-delta2-isomerase, EC 5.3.3.2
   Isopentenyldiphosphate <-> DMAPP  (cytosol)

3. butanoyl-CoA:acetyl-CoA C-butanoyltransferase, EC 2.3.1.9, 2.3.1.16
   Acetyl-CoA + Butyryl-CoA <-> CoA + 3-Oxohexanoyl-CoA  (cytosol)
   Genes: gnl_DSMZ_unitig_0_quiver_consensus_1456255_1457514 or gnl_DSMZ_unitig_0_quiver_consensus_2229361_2230407

4. Isopentenyl phosphate isomerase, EC 5.3.3.2
   Isopentenyl phosphate <-> DMAP  (cytosol)